Naphthalene degradation in Bartonella bacilliformis KC583
Subsystem of KBase model GCF_000015445.1, a genome-scale metabolic model of Bartonella bacilliformis KC583. It holds 3 reactions and 1 gene.
The model file names no subsystems; reactions are grouped by the subsystem or pathway that their identifiers have in BiGG, VMH, KEGG or MetaCyc, so a group may be only a fragment of its pathway.

reaction | equation | compartment | EC | gene rule | PMID
salicylate,NADH:oxygen oxidoreductase (1-hydroxylating,decarboxylating) | NADH + O2 + 2 H+ + 3-Methylsalicylate => H2O + NAD + CO2 + 3-Methylcatechol | cytosol | 1.14.13.1 | BARBAKC583_RS04270 | -
salicylate,NADH:oxygen oxidoreductase (1-hydroxylating,decarboxylating) | NADH + O2 + 2 H+ + m-Cresotic acid => H2O + NAD + CO2 + 4-Methylcatechol | cytosol | 1.14.13.1 | BARBAKC583_RS04270 | -
salicylate,NADH:oxygen oxidoreductase (1-hydroxylating,decarboxylating) | NADH + O2 + 2 H+ + 4-Hydroxymethylsalicylate => H2O + NAD + CO2 + 4-Hydroxymethylcatechol | cytosol | 1.14.13.1 | BARBAKC583_RS04270 | -